Transport, extracellular in Campylobacter concisus ATCC 33237
Subsystem of EMBL GEMs Campylobacter concisus ATCC 33237, a genome-scale metabolic model of Campylobacter concisus ATCC 33237. It holds 36 reactions and 17 genes.
The model file names no subsystems; reactions are grouped by the subsystem or pathway that their identifiers have in BiGG, VMH, KEGG or MetaCyc, so a group may be only a fragment of its pathway.

1. 4 aminobutyrate reversible transport in via proton symport (ABUTt2r)
   4-Aminobutanoate [extracellular space] + H+ [extracellular space] ⇌ 4-Aminobutanoate [cytosol] + H+ [cytosol]

2. Acetaldehyde reversible transport (ACALDt)
   Acetaldehyde [extracellular space] ⇌ Acetaldehyde [cytosol]
   Genes: none (spontaneous)

3. L alanine reversible transport via proton symport (ALAt2r)
   L-Alanine [extracellular space] + H+ [extracellular space] ⇌ L-Alanine [cytosol] + H+ [cytosol]
   Genes: CCON33237_RS00710 [WP_054195966_1] or WP_081004466.1

4. Alanine-Sodium symporter (ALAt4)
   L-Alanine [extracellular space] + Sodium [extracellular space] → L-Alanine [cytosol] + Sodium [cytosol]
   Genes: CCON33237_RS00710 [WP_054195966_1]

5. Aspartate transport via proton symport (2 H) (ASPt2_2)
   L-Aspartate [extracellular space] + 2 H+ [extracellular space] → L-Aspartate [cytosol] + 2 H+ [cytosol]
   Genes: CCON33237_RS02520 [WP_054196251_1]

6. L-asparate transport via proton symport (3 H) (ASPt2_3)
   L-Aspartate [extracellular space] + 3 H+ [extracellular space] → L-Aspartate [cytosol] + 3 H+ [cytosol]
   Genes: CCON33237_RS02230 [WP_054196208_1] or CCON33237_RS06835 [WP_054196953_1]

7. Benzoate transport (diffusion) (BZt)
   Benzoate [extracellular space] ⇌ Benzoate [cytosol]
   Genes: none (spontaneous)

8. Choline transport via proton symport (CHLt2)
   Choline [extracellular space] + H+ [extracellular space] ⇌ Choline [cytosol] + H+ [cytosol]
   Genes: CCON33237_RS05855 [WP_054196796_1]

9. CO2 transporter via diffusion (CO2t)
   CO2 [extracellular space] ⇌ CO2 [cytosol]
   Genes: none (spontaneous)

10. M-diaminopimelic acid ABC transport (DAPabc)
   ATP [cytosol] + H2O [cytosol] + Meso-2,6-Diaminoheptanedioate [extracellular space] → Meso-2,6-Diaminoheptanedioate [cytosol] + ADP [cytosol] + H+ [cytosol] + Phosphate [cytosol]

11. Fumarate transport via proton symport (2 H) (FUMt2_2)
   Fumarate [extracellular space] + 2 H+ [extracellular space] → Fumarate [cytosol] + 2 H+ [cytosol]
   Genes: CCON33237_RS02520 [WP_054196251_1]

12. Fumarate transport via proton symport (3 H) (FUMt2_3)
   Fumarate [extracellular space] + 3 H+ [extracellular space] → Fumarate [cytosol] + 3 H+ [cytosol]
   Genes: dcuC [WP_054195876_1] or CCON33237_RS02230 [WP_054196208_1] or CCON33237_RS06835 [WP_054196953_1]

13. Glyceraldehyde facilitated diffusion (GLYALDt)
   D-Glyceraldehyde [extracellular space] ⇌ D-Glyceraldehyde [cytosol]

14. Glycolate transport via proton symport, reversible (GLYCLTt2r)
   Glycolate [extracellular space] + H+ [extracellular space] ⇌ Glycolate [cytosol] + H+ [cytosol]

15. Glycine reversible transport via proton symport (GLYt2r)
   Glycine [extracellular space] + H+ [extracellular space] ⇌ Glycine [cytosol] + H+ [cytosol]
   Genes: CCON33237_RS00710 [WP_054195966_1]

16. Guanine reversible transport via proton symport (GUAt2r)
   Guanine [extracellular space] + H+ [extracellular space] → Guanine [cytosol] + H+ [cytosol]
   Genes: CCON33237_RS06155 [WP_054196842_1]

17. H2O transport via diffusion (H2Ot)
   H2O [extracellular space] ⇌ H2O [cytosol]
   Genes: none (spontaneous)

18. H2St
   Hydrogen sulfide [extracellular space] ⇌ Hydrogen sulfide [cytosol]
   Genes: none (spontaneous)

19. Hypoxanthine reversible transport via proton symport (HXANt2r)
   H+ [extracellular space] + Hypoxanthine [extracellular space] → H+ [cytosol] + Hypoxanthine [cytosol]
   Genes: CCON33237_RS06155 [WP_054196842_1]

20. Potassium reversible transport  via proton symport (Kt2r)
   H+ [extracellular space] + Potassium [extracellular space] → H+ [cytosol] + Potassium [cytosol]
   Genes: CCON33237_RS03970 [WP_054196484_1]

21. Malate transport via proton symport (2 H) (MALt2_2)
   2 H+ [extracellular space] + L-Malate [extracellular space] → 2 H+ [cytosol] + L-Malate [cytosol]
   Genes: CCON33237_RS02520 [WP_054196251_1]

22. Malate transport via proton symport (3 H) (MALt2_3)
   3 H+ [extracellular space] + L-Malate [extracellular space] → 3 H+ [cytosol] + L-Malate [cytosol]
   Genes: CCON33237_RS02230 [WP_054196208_1] or CCON33237_RS06835 [WP_054196953_1]

23. Sodium proton antiporter  HNA is 11 (NAt3_1)
   Sodium [cytosol] + H+ [extracellular space] → H+ [cytosol] + Sodium [extracellular space]
   Genes: CCON33237_RS03225 [WP_054196368_1] or CCON33237_RS08295 [WP_054197204_1] or CCON33237_RS08580 [WP_054197248_1]

24. Sodium proton antiporter (H:NA is 1.5) (NAt3_15)
   2 Sodium [cytosol] + 3 H+ [extracellular space] → 3 H+ [cytosol] + 2 Sodium [extracellular space]
   Genes: CCON33237_RS09300 [WP_054197347_1]

25. Ammonia reversible transport (NH4t)
   Ammonium [extracellular space] ⇌ Ammonium [cytosol]
   Genes: none (spontaneous)

26. NO transport (diffusion) (NOt)
   Nitric oxide [extracellular space] ⇌ Nitric oxide [cytosol]

27. O2 transport  diffusion (O2t)
   O2 [extracellular space] ⇌ O2 [cytosol]
   Genes: none (spontaneous)

28. Na+/Proline-L symporter (PROt4)
   Sodium [extracellular space] + L-Proline [extracellular space] → Sodium [cytosol] + L-Proline [cytosol]
   Genes: putP [WP_054196978_1]

29. Pyridoxine transport via diffusion (PYDXNtr)
   Pyridoxine [extracellular space] ⇌ Pyridoxine [cytosol]

30. L-serine via sodium symport (SERt4)
   Sodium [extracellular space] + L-Serine [extracellular space] → Sodium [cytosol] + L-Serine [cytosol]
   Genes: WP_054197391.1

31. Spermidine transport out via proton antiport (SPMDt3)
   Spermidine [cytosol] + H+ [extracellular space] → H+ [cytosol] + Spermidine [extracellular space]
   Genes: CCON33237_RS01580 [WP_054196105_1]

32. Succinate transport via proton symport (2 H) (SUCCt2_2)
   2 H+ [extracellular space] + Succinate [extracellular space] → 2 H+ [cytosol] + Succinate [cytosol]
   Genes: CCON33237_RS02520 [WP_054196251_1]

33. Succinate transport via proton symport (SUCCt2r)
   H+ [extracellular space] + Succinate [extracellular space] ⇌ H+ [cytosol] + Succinate [cytosol]
   Genes: CCON33237_RS02520 [WP_054196251_1]

34. Succintate transport via proton symport (3 H) (SUCCt2_3)
   3 H+ [extracellular space] + Succinate [extracellular space] → 3 H+ [cytosol] + Succinate [cytosol]
   Genes: CCON33237_RS02230 [WP_054196208_1] or CCON33237_RS06835 [WP_054196953_1]

35. L-threonine  via sodium symport (THRt4)
   Sodium [extracellular space] + L-Threonine [extracellular space] → Sodium [cytosol] + L-Threonine [cytosol]
   Genes: WP_054197391.1

36. Uracil transport via facilated diffusion (URAt)
   Uracil [extracellular space] ⇌ Uracil [cytosol]
   Genes: CCON33237_RS06920 [WP_054196965_1]